Pantothenate and CoA biosynthesis in Yarrowia lipolytica CLIB122
Subsystem of BOFsensitivity_Yl (jdtibochab/sensitivityAnalysis), a genome-scale metabolic model of Yarrowia lipolytica CLIB122. It holds 12 reactions and 10 genes.

- H+ + NADPH + 2-Dehydropantoate → NADP+ + (R)-Pantoate in the cytosol. 2-dehydropantoate 2-reductase, encoded by YALI0F20900g.
- (R)-Pantoate + ATP + Beta-Alanine → H+ + AMP + Diphosphate + (R)-Pantothenate in the cytosol. pantothenate synthase, encoded by YALI0B06006g.
- ATP + (R)-Pantothenate → H+ + ADP + D-4'-Phosphopantothenate in the cytosol. pantothenate kinase, encoded by YALI0D25476g.
- CTP + L-Cysteine + D-4'-Phosphopantothenate → H+ + CMP + Diphosphate + N-((R)-4-Phosphopantothenoyl)-L-cysteine in the cytosol. phosphopantothenate-cysteine ligase, encoded by YALI0C06996g.
- H+ + N-((R)-4-Phosphopantothenoyl)-L-cysteine → CO2 + Pantetheine 4'-phosphate in the cytosol. phosphopantothenoylcysteine decarboxylase, encoded by YALI0E06413g and YALI0C06281g.
- H+ + ATP + Pantetheine 4'-phosphate → Diphosphate + Dephospho-CoA in the cytosol. pantetheine-phosphate adenylyltransferase, encoded by YALI0D19426g.
- ATP + Dephospho-CoA → H+ + CoA + ADP in the cytosol. dephospho-CoA kinase, encoded by YALI0F09625g.
- H2O + 3-Methyl-2-oxobutanoate + 5,10-Methylenetetrahydrofolate → 2-Dehydropantoate + 5,6,7,8-Tetrahydrofolate in the mitochondrion. 3-methyl-2-oxobutanoate hydroxymethyltransferase, encoded by YALI0B18898g.
- H+ + 2-Acetolactate + NADPH → (R)-2,3-Dihydroxy-3-methylbutanoate + NADP+ in the mitochondrion. acetohydroxy acid isomeroreductase, encoded by YALI0D03135g.
- ATP + Dephospho-CoA → H+ + CoA + ADP in the mitochondrion. dephospho-CoA kinase, encoded by YALI0F09625g.
- ATP + Pantetheine → H+ + ADP + Pantetheine 4'-phosphate in the cytosol. ATP:pantothenate 4'-phosphotransferase, encoded by YALI0D25476g.
- ATP + N-Pantothenoylcysteine → H+ + ADP + N-((R)-4-Phosphopantothenoyl)-L-cysteine in the cytosol. ATP:pantothenate 4'-phosphotransferase, encoded by YALI0D25476g.